Inorganic Ion Transport and Metabolism in an organism or community that the file does not name
Subsystem of bin32.fa_assembly.RAST.mdl (vicru93/Community-scale-metabolic-modelling-in-AD), a genome-scale metabolic model of an organism or community that the file does not name. It holds 7 reactions and 26 genes.
The model file names no subsystems; reactions are grouped by the subsystem or pathway that their identifiers have in BiGG, VMH, KEGG or MetaCyc, so a group may be only a fragment of its pathway.

1. phosphate-transporting ATPase (rxn05145_c0), EC 7.3.2.1, 3.6.3.27
   H2O [cytosol] + ATP [cytosol] + Phosphate [extracellular space] => ADP [cytosol] + 2 Phosphate [cytosol] + H+ [cytosol]
   Genes: (bin32.fa_assembly.RAST.CDS.588 and bin32.fa_assembly.RAST.CDS.2422 and bin32.fa_assembly.RAST.CDS.589_mRNA and bin32.fa_assembly.RAST.CDS.2379_mRNA and bin32.fa_assembly.RAST.CDS.590 and bin32.fa_assembly.RAST.CDS.590_mRNA and bin32.fa_assembly.RAST.CDS.2422_mRNA and bin32.fa_assembly.RAST.CDS.589 and bin32.fa_assembly.RAST.CDS.228 and bin32.fa_assembly.RAST.CDS.228_mRNA and bin32.fa_assembly.RAST.CDS.588_mRNA and bin32.fa_assembly.RAST.CDS.2379) or (bin32.fa_assembly.RAST.CDS.1079 and bin32.fa_assembly.RAST.CDS.280 and bin32.fa_assembly.RAST.CDS.2654_mRNA and bin32.fa_assembly.RAST.CDS.2654 and bin32.fa_assembly.RAST.CDS.1581_mRNA and bin32.fa_assembly.RAST.CDS.1058 and bin32.fa_assembly.RAST.CDS.280_mRNA and bin32.fa_assembly.RAST.CDS.1079_mRNA and bin32.fa_assembly.RAST.CDS.1581 and bin32.fa_assembly.RAST.CDS.1058_mRNA)

2. magnesium transport in/out via permease (no H+) (rxn05616_c0), EC 1.A.35.-.-
   Mg [cytosol] <=> Mg [extracellular space]
   Genes: bin32.fa_assembly.RAST.CDS.120_mRNA and bin32.fa_assembly.RAST.CDS.120

3. cobalt (Co+2) transport via diffusion (extracellular to periplasm) (rxn08241_c0)
   Co2+ [cytosol] <=> Co2+ [extracellular space]
   Genes: bin32.fa_assembly.RAST.CDS.120_mRNA and bin32.fa_assembly.RAST.CDS.120

4. Mercury (Hg+2) ABC transporter (periplasm) (rxn08715_c0)
   H2O [cytosol] + ATP [cytosol] + Hg2+ [cytosol] => ADP [cytosol] + Phosphate [cytosol] + H+ [cytosol] + Hg2+ [extracellular space]
   Genes: bin32.fa_assembly.RAST.CDS.2133 and bin32.fa_assembly.RAST.CDS.1657

5. enterobactin Fe(III) binding (spontaneous) (rxn08502_e0)
   Enterobactin + fe3 <=> Fe-enterochlin  (extracellular space)

6. nitrite transport in via proton symport, reversible (rxn05625_c0)
   H+ [extracellular space] + Nitrite [extracellular space] => H+ [cytosol] + Nitrite [cytosol]

7. Chloride/proton antiport (rxn08233_c0)
   H+ [cytosol] + 2 Cl- [extracellular space] => H+ [extracellular space] + 2 Cl- [cytosol]